Path2Models BMID000000142709: Phenylalanine, tyrosine and tryptophan biosynthesis
Organism: Methylophaga sp. (strain JAM7)
29 reactions and 19 genes.
The model assigns no subsystems; reactions are grouped by the KEGG pathway of their KEGG reaction, so a group may be only a fragment of its pathway. Arrows are two-way because the pipeline did not curate directions.

reaction | equation | compartment | EC | gene rule | PMID
L-serine hydro-lyase [adding 1-C-(indol-3-yl)glycerol 3-phosphate; L-tryptophan and glyceraldehyde-3-phosphate-forming] | H2O + D-glyceraldehyde 3-phosphate + L-tryptophan zwitterion <-> L-serine + (1S,2R)-1-C-(indol-3-yl)glycerol 3-phosphate(2-) | intracellular | 4.2.1.20 | Q7C_2526 or Q7C_2527 | -
(1S,2R)-1-C-(indol-3-yl)glycerol 3-phosphate D-glyceraldehyde-3-phosphate-lyase | indole + D-glyceraldehyde 3-phosphate <-> (1S,2R)-1-C-(indol-3-yl)glycerol 3-phosphate(2-) | intracellular | 4.1.2.8, 4.2.1.20 | Q7C_2527 | -
1-(2-Carboxyphenylamino)-1-deoxy-D-ribulose-5-phosphate carboxy-lyase(cyclizing) | H(+) + 1-(2-carboxylatophenylamino)-1-deoxy-D-ribulose 5-phosphate(3-) <-> CO(2) + H2O + (1S,2R)-1-C-(indol-3-yl)glycerol 3-phosphate(2-) | intracellular | 4.1.1.48 | Q7C_214 | -
prephenate hydro-lyase (decarboxylating; phenylpyruvate-forming) | H(+) + prephenate <-> CO(2) + H2O + keto-phenylpyruvate | intracellular | 1.3.1.12, 4.2.1.51, 4.2.1.91 | Q7C_130 | -
L-arogenate hydro-lyase (decarboxylating; L-phenylalanine-forming) | H(+) + L-arogenate(1-) <-> CO(2) + H2O + L-phenylalanine | intracellular | 4.2.1.51, 4.2.1.91 | Q7C_130 | -
Prephenate:NAD+ oxidoreductase(decarboxylating) | prephenate + NAD(+) <-> NADH(2-) + CO(2) + 3-(4-hydroxyphenyl)pyruvate | intracellular | 1.3.1.12, 1.3.1.43, 1.3.1.52 | Q7C_465 | -
L-tyrosine:2-oxoglutarate aminotransferase | 2-oxoglutarate + L-tyrosine zwitterion <-> 3-(4-hydroxyphenyl)pyruvate + L-glutamate | intracellular | 2.6.1.1, 2.6.1.5, 2.6.1.57, 2.6.1.9 | Q7C_362 or Q7C_1637 or Q7C_466 | -
Prephenate:NADP+ oxidoreductase(decarboxylating) | CO(2) + 3-(4-hydroxyphenyl)pyruvate + NADPH <-> NADP(+) + prephenate | intracellular | 1.3.1.13, 1.3.1.43 | Q7C_465 | -
Shikimate:NADP+ 3-oxidoreductase | H(+) + NADPH + 3-Dehydroshikimate <-> NADP(+) + shikimate | intracellular | 1.1.1.25, 1.1.1.282 | Q7C_1225 | -
ATP:shikimate 3-phosphotransferase | H(+) + 3-phosphoshikimate + ADP <-> ATP + shikimate | intracellular | 2.7.1.71 | Q7C_1784 | -
Shikimate:pyrroloquinoline-quinone 3-oxidoreductase | 3-Dehydroshikimate + pyrroloquinoline quinol(3-) <-> pyrroloquinoline quinone + shikimate | intracellular | 1.1.5.8, 1.1.99.25 | Q7C_1225 | -
shikimate:NAD+ 3-oxidoreductase | H(+) + NADH(2-) + 3-Dehydroshikimate <-> shikimate + NAD(+) | intracellular | 1.1.1.-, 1.1.1.25, 1.1.1.282 | Q7C_1225 | -
L-phenylalanine:NAD+ oxidoreductase (deaminating) | H2O + NAD(+) + L-phenylalanine <-> H(+) + NADH(2-) + NH4(+) + keto-phenylpyruvate | intracellular | 1.4.1.20, 1.4.1.9 | Q7C_1637 or Q7C_362 or Q7C_466 | -
chorismate pyruvate-lyase (amino-accepting; anthranilate-forming) | H(+) + anthranilate + H2O + pyruvate <-> NH4(+) + chorismate(2-) | intracellular | 4.1.3.27 | Q7C_211 or Q7C_212 | -
5-O-(1-Carboxyvinyl)-3-phosphoshikimate phosphate-lyase (chorismate-forming) | chorismate(2-) + phosphate <-> 5-O-(1-carboxylatovinyl)-3-phosphonatoshikimate | intracellular | 4.2.3.5 | Q7C_1703 | -
Phosphoenolpyruvate:3-phosphoshikimate 5-O-(1-carboxyvinyl)-transferase | 3-phosphoshikimate + phosphoenolpyruvate <-> 5-O-(1-carboxylatovinyl)-3-phosphonatoshikimate + phosphate | intracellular | 2.5.1.19 | Q7C_464 | -
Chorismate pyruvate-lyase (amino-accepting) | H(+) + anthranilate + pyruvate + L-glutamate <-> chorismate(2-) + L-glutamine zwitterion | intracellular | 4.1.3.27 | Q7C_211 or Q7C_212 | -
Chorismate pyruvatemutase | chorismate(2-) <-> prephenate | intracellular | 5.4.99.5 | Q7C_130 | -
L-Phenylalanine:oxygen oxidoreductase (deaminating) | H2O + dioxygen + L-phenylalanine <-> NH4(+) + keto-phenylpyruvate + hydrogen peroxide | intracellular | 1.4.3.2 | Q7C_1637 or Q7C_362 or Q7C_466 | -
L-Tyrosine:oxygen oxidoreductase (deaminating) | H(+) + H2O + dioxygen + L-tyrosine zwitterion <-> H(+) + NH4(+) + 3-(4-hydroxyphenyl)pyruvate + hydrogen peroxide | intracellular | 1.4.3.2 | Q7C_1637 or Q7C_362 or Q7C_466 | -
L-tyrosine:pyruvate aminotransferase | pyruvate + L-tyrosine zwitterion <-> 3-(4-hydroxyphenyl)pyruvate + L-alanine zwitterion | intracellular | 2.6.1.58 | Q7C_1637 or Q7C_362 or Q7C_466 | -
L-phenylalanine:pyruvate aminotransferase | pyruvate + L-phenylalanine <-> keto-phenylpyruvate + L-alanine zwitterion | intracellular | 2.6.1.58 | Q7C_1637 or Q7C_362 or Q7C_466 | -
L-Phenylalanine:2-oxoglutarate aminotransferase | 2-oxoglutarate + L-phenylalanine <-> keto-phenylpyruvate + L-glutamate | intracellular | 2.6.1.1, 2.6.1.24, 2.6.1.42, 2.6.1.5, 2.6.1.57, 2.6.1.58, 2.6.1.60, 2.6.1.7, 2.6.1.9 | Q7C_1637 or Q7C_466 or Q7C_362 | -
L-serine hydro-lyase (adding indole; L-tryptophan-forming) | H2O + L-tryptophan zwitterion <-> indole + L-serine | intracellular | 4.2.1.122, 4.2.1.20 | Q7C_2526 or Q7C_2527 | -
Phosphoenolpyruvate:D-erythrose-4-phosphate C-(1-carboxyvinyl)transferase (phosphate hydrolysing, 2-carboxy-2-oxoethyl-forming) | H2O + D-erythrose 4-phosphate(2-) + phosphoenolpyruvate <-> 7-phospho-2-dehydro-3-deoxy-D-arabino-heptonate + phosphate | intracellular | 2.5.1.54, 4.1.2.15 | Q7C_1102 | -
2-Dehydro-3-deoxy-D-arabino-heptonate 7-phosphate phosphate-lyase (cyclyzing) | (-)-3-dehydroquinate + phosphate <-> 7-phospho-2-dehydro-3-deoxy-D-arabino-heptonate | intracellular | 4.2.3.4, 4.6.1.3 | Q7C_1783 | -
N-(5-Phospho-D-ribosyl)anthranilate:pyrophosphate phosphoribosyl-transferase | anthranilate + 5-phosphoribosyl diphosphate <-> diphosphate(3-) + N-(5-phosphonato-beta-D-ribosyl)anthranilate | intracellular | 2.4.2.18 | Q7C_213 | -
N-(5-Phospho-beta-D-ribosyl)anthranilate ketol-isomerase | N-(5-phosphonato-beta-D-ribosyl)anthranilate <-> 1-(2-carboxylatophenylamino)-1-deoxy-D-ribulose 5-phosphate(3-) | intracellular | 5.3.1.24 | Q7C_2525 | -
3-Dehydroquinate hydro-lyase | H2O + 3-Dehydroshikimate <-> (-)-3-dehydroquinate | intracellular | 4.2.1.10 | Q7C_1820 | -

Genes: Q7C_2526, Q7C_2527, Q7C_362, Q7C_1637, Q7C_466, Q7C_1102, Q7C_1703, Q7C_214, Q7C_2525, Q7C_213, Q7C_211, Q7C_212, Q7C_130, Q7C_465, Q7C_464, Q7C_1784, Q7C_1225, Q7C_1820, Q7C_1783